glycolysis V (Pyrococcus) in Turicimonas muris
Subsystem of YL45 (AGStecher/OMM12-Resource), a genome-scale metabolic model of Turicimonas muris. It holds 13 reactions and 6 genes.

1. ATP:pyruvate,water phosphotransferase, EC 2.7.9.2
   H2O + Pyruvate + ATP → Phosphate + 3 H+ + AMP + Phosphoenolpyruvate  (cytosol)
   Genes: QQQ97135_1

2. 2-phospho-D-glycerate hydro-lyase (phosphoenolpyruvate-forming), EC 4.2.1.11
   2-Phospho-D-glycerate ⇌ H2O + Phosphoenolpyruvate  (cytosol)
   Genes: QQQ96706_1

3. D-glucose-6-phosphate aldose-ketose-isomerase, EC 5.3.1.9
   D-glucose-6-phosphate ⇌ D-fructose-6-phosphate  (cytosol)
   Genes: QQQ97634_1

4. beta-D-Glucose 6-phosphate ketol-isomerase, EC 5.3.1.9
   beta-D-Glucose 6-phosphate ⇌ D-fructose-6-phosphate  (cytosol)
   Genes: QQQ97634_1

5. D-fructose-1,6-bisphosphate D-glyceraldehyde-3-phosphate-lyase (glycerone-phosphate-forming), EC 4.1.2.13, 4.1.2.7
   D-fructose-1,6-bisphosphate ⇌ Glycerone-phosphate + Glyceraldehyde3-phosphate  (cytosol)
   Genes: QQQ96304_1

6. D-glyceraldehyde-3-phosphate aldose-ketose-isomerase, EC 5.3.1.1
   Glyceraldehyde3-phosphate ⇌ Glycerone-phosphate  (cytosol)
   Genes: QQQ96803_1

7. Sedoheptulose 1,7-bisphosphate D-glyceraldehyde-3-phosphate-lyase, EC 4.1.2.13, 4.1.2.7
   Sedoheptulose 1,7-bisphosphate ⇌ Glycerone-phosphate + D-Erythrose4-phosphate  (cytosol)
   Genes: QQQ96304_1

8. D-Fructose 1-phosphate D-glyceraldehyde-3-phosphate-lyase, EC 4.1.2.13, 4.1.2.7
   D-fructose-1-phosphate ⇌ Glycerone-phosphate + D-Glyceraldehyde  (cytosol)
   Genes: QQQ96304_1

9. beta-D-fructose-1,6-bisphosphate D-glyceraldehyde-3-phosphate-lyase (glycerone-phosphate-forming), EC 4.1.2.13, 4.1.2.7
   1,6-di-O-phosphonato-beta-D-fructofuranose ⇌ Glycerone-phosphate + Glyceraldehyde3-phosphate  (cytosol)
   Genes: QQQ96304_1

10. 2-Phospho-D-glycerate 2,3-phosphomutase, EC 5.4.2.11, 3.1.3.13
   2-Phospho-D-glycerate ⇌ 3-Phosphoglycerate  (cytosol)
   Genes: QQQ97756_1

11. alpha-D-Glucose 6-phosphate ketol-isomerase, EC 5.3.1.9
   D-glucose-6-phosphate ⇌ beta-D-Glucose 6-phosphate  (cytosol)
   Genes: QQQ97634_1

12. 3-Phospho-D-erythronate hydro-lyase, EC 4.2.1.11
   3-Phospho-D-erythronate ⇌ H2O + Phosphoenol-4-deoxy-3-tetrulosonate  (cytosol)
   Genes: QQQ96706_1

13. alpha-D-Glucose 6-phosphate ketol-isomerase, EC 5.3.1.9
   6-O-phosphonato-alpha-D-glucopyranose ⇌ 6-O-phosphonato-beta-D-fructofuranose  (cytosol)
   Genes: QQQ97634_1

Genes: QQQ97135_1, QQQ96706_1, QQQ97634_1, QQQ96803_1, QQQ96304_1, QQQ97756_1